GCA_003086385 (mjrimon/Sulfolobus-panGEM): glycine biosynthesis II
Organism: an organism or community that the file does not name
7 reactions and 3 genes.
The model file names no subsystems; reactions are grouped by the subsystem or pathway that their identifiers have in BiGG, VMH, KEGG or MetaCyc, so a group may be only a fragment of its pathway.

reaction | equation | compartment | EC | gene rule | PMID
rxn00154_c0: pyruvate:NAD+ 2-oxidoreductase (CoA-acetylating) | NAD + CoA + Pyruvate → NADH + CO2 + Acetyl-CoA | cytosol | 1.8.1.4, 1.6.4.3 | gp_WP_011278818_1 or gp_PVU68268_1 or gp_WP_011277060_1 | -
rxn00908_c0: glycine synthase | NAD + Glycine + Tetrahydrofolate → NH3 + NADH + CO2 + 5-10-Methylenetetrahydrofolate | cytosol | 1.8.1.4, 1.6.4.3 | gp_WP_011277060_1 | -
rxn01241_c0: Dihydrolipoamide:NAD+ oxidoreductase | NAD + Dihydrolipoamide ⇌ H+ + NADH + Lipoamide | cytosol | 1.8.1.4, 1.6.4.3 | gp_WP_011277060_1 | -
rxn01418_c0: 2-oxoadipate dehydrogenase complex | H+ + NAD + CoA + 2-Oxoadipate → NADH + CO2 + Glutaryl-CoA | cytosol | 1.8.1.4, 1.6.4.3 | gp_WP_011277060_1 | -
rxn06493_c0: dihydrolipoylprotein:NAD+ oxidoreductase | NAD + Dihydrolipolprotein ⇌ H+ + NADH + Lipoylprotein | cytosol | 1.8.1.4, 1.6.4.3 | gp_WP_011277060_1 | -
rxn08094_c0: 2-Oxoglutarate dehydrogenase complex | NAD + CoA + 2-Oxoglutarate → NADH + CO2 + Succinyl-CoA | cytosol | 1.8.1.4, 1.6.4.3 | gp_WP_011277060_1 | -
rxn15694_c0: enzyme N6-(dihydrolipoyl)lysine:NAD+ oxidoreductase | NAD + Dihydrolipoamide-E ⇌ H+ + NADH + Enzyme N6-(lipoyl)lysine | cytosol | 1.8.1.4, 1.6.4.3 | gp_WP_011277060_1 | -

Genes: gp_WP_011278818_1, gp_PVU68268_1, gp_WP_011277060_1